A KEGG organism pathway
Organism: Pseudonocardia sp. EC080625-04 (Prokaryotes > Bacteria > Actinomycetota > Pseudonocardia) (part 1 of 9)
The steps and any description are KEGG's general ones. This genome's genes are matched to them by orthology.

[Reaction sequence 1 (genes listed for only part of it)]
Step 1: Palmitoyl-CoA <=> trans-Hexadec-2-enoyl-CoA. Palmitoyl-CoA + FAD <=> trans-Hexadec-2-enoyl-CoA + FADH2 (R01279, EC 1.3.8.7, 1.3.8.8). Catalysed by acyl-CoA dehydrogenase: FRP1_00820, FRP1_08135, FRP1_08505, FRP1_09675, FRP1_10080, FRP1_12480, FRP1_21205, FRP1_26165, FRP1_28370; long-chain-acyl-CoA dehydrogenase: FRP1_08385, FRP1_14910, FRP1_20730.
Step 2: trans-Hexadec-2-enoyl-CoA <=> (S)-3-Hydroxyhexadecanoyl-CoA. (S)-3-Hydroxyhexadecanoyl-CoA <=> trans-Hexadec-2-enoyl-CoA + H2O (R04738, EC 4.2.1.17). Catalysed by enoyl-CoA hydratase: FRP1_01365, FRP1_03635, FRP1_10830; 3-hydroxyacyl-CoA dehydrogenase / enoyl-CoA hydratase / 3-hydroxybutyryl-CoA epimerase: FRP1_23370.
Step 3: (S)-3-Hydroxyhexadecanoyl-CoA <=> 3-Oxopalmitoyl-CoA. (S)-3-Hydroxyhexadecanoyl-CoA + NAD+ <=> 3-Oxopalmitoyl-CoA + NADH + H+ (R04737, EC 1.1.1.35). Catalysed by 3-hydroxyacyl-CoA dehydrogenase / enoyl-CoA hydratase / 3-hydroxybutyryl-CoA epimerase: FRP1_23370.
Step 4: 3-Oxopalmitoyl-CoA <=> Tetradecanoyl-CoA + Acetyl-CoA. Tetradecanoyl-CoA + Acetyl-CoA <=> CoA + 3-Oxopalmitoyl-CoA (R03991, EC 2.3.1.16). Catalysed by acetyl-CoA acyltransferase: FRP1_08375, FRP1_19925, FRP1_20740.
Step 5: Tetradecanoyl-CoA <=> trans-Tetradec-2-enoyl-CoA. Tetradecanoyl-CoA + FAD <=> trans-Tetradec-2-enoyl-CoA + FADH2 (R03990, EC 1.3.8.7, 1.3.8.8). Catalysed by acyl-CoA dehydrogenase: FRP1_00820, FRP1_08135, FRP1_08505, FRP1_09675, FRP1_10080, FRP1_12480, FRP1_21205, FRP1_26165, FRP1_28370; long-chain-acyl-CoA dehydrogenase: FRP1_08385, FRP1_14910, FRP1_20730.
Step 6: trans-Tetradec-2-enoyl-CoA <=> (S)-3-Hydroxytetradecanoyl-CoA. (S)-3-Hydroxytetradecanoyl-CoA <=> trans-Tetradec-2-enoyl-CoA + H2O (R04740, EC 4.2.1.17). Catalysed by enoyl-CoA hydratase: FRP1_01365, FRP1_03635, FRP1_10830; 3-hydroxyacyl-CoA dehydrogenase / enoyl-CoA hydratase / 3-hydroxybutyryl-CoA epimerase: FRP1_23370.
Step 7: (S)-3-Hydroxytetradecanoyl-CoA <=> 3-Oxotetradecanoyl-CoA. (S)-3-Hydroxytetradecanoyl-CoA + NAD+ <=> 3-Oxotetradecanoyl-CoA + NADH (R04739, EC 1.1.1.35). Catalysed by 3-hydroxyacyl-CoA dehydrogenase / enoyl-CoA hydratase / 3-hydroxybutyryl-CoA epimerase: FRP1_23370.
Step 8: 3-Oxotetradecanoyl-CoA <=> Lauroyl-CoA + Acetyl-CoA. Lauroyl-CoA + Acetyl-CoA <=> CoA + 3-Oxotetradecanoyl-CoA (R03858, EC 2.3.1.16). Catalysed by acetyl-CoA acyltransferase: FRP1_08375, FRP1_19925, FRP1_20740.
Step 9: Lauroyl-CoA <=> 2-trans-Dodecenoyl-CoA. Lauroyl-CoA + FAD <=> 2-trans-Dodecenoyl-CoA + FADH2 (R03857, EC 1.3.8.7, 1.3.8.8). Catalysed by acyl-CoA dehydrogenase: FRP1_00820, FRP1_08135, FRP1_08505, FRP1_09675, FRP1_10080, FRP1_12480, FRP1_21205, FRP1_26165, FRP1_28370; long-chain-acyl-CoA dehydrogenase: FRP1_08385, FRP1_14910, FRP1_20730.
Step 10: 2-trans-Dodecenoyl-CoA <=> (S)-3-Hydroxydodecanoyl-CoA. (S)-3-Hydroxydodecanoyl-CoA <=> 2-trans-Dodecenoyl-CoA + H2O (R04170, EC 4.2.1.17). Catalysed by enoyl-CoA hydratase: FRP1_01365, FRP1_03635, FRP1_10830; 3-hydroxyacyl-CoA dehydrogenase / enoyl-CoA hydratase / 3-hydroxybutyryl-CoA epimerase: FRP1_23370.
Step 11: (S)-3-Hydroxydodecanoyl-CoA <=> 3-Oxododecanoyl-CoA. (S)-3-Hydroxydodecanoyl-CoA + NAD+ <=> 3-Oxododecanoyl-CoA + NADH + H+ (R04741, EC 1.1.1.35). Catalysed by 3-hydroxyacyl-CoA dehydrogenase / enoyl-CoA hydratase / 3-hydroxybutyryl-CoA epimerase: FRP1_23370.
Step 12: 3-Oxododecanoyl-CoA <=> Decanoyl-CoA + Acetyl-CoA. Decanoyl-CoA + Acetyl-CoA <=> CoA + 3-Oxododecanoyl-CoA (R04742, EC 2.3.1.16). Catalysed by acetyl-CoA acyltransferase: FRP1_08375, FRP1_19925, FRP1_20740.
Step 13: Decanoyl-CoA <=> trans-Dec-2-enoyl-CoA. Decanoyl-CoA + FAD <=> trans-Dec-2-enoyl-CoA + FADH2 (R04754, EC 1.3.8.7, 1.3.8.8). Catalysed by acyl-CoA dehydrogenase: FRP1_00820, FRP1_08135, FRP1_08505, FRP1_09675, FRP1_10080, FRP1_12480, FRP1_21205, FRP1_26165, FRP1_28370; long-chain-acyl-CoA dehydrogenase: FRP1_08385, FRP1_14910, FRP1_20730.
Step 14: trans-Dec-2-enoyl-CoA <=> (S)-Hydroxydecanoyl-CoA. (S)-Hydroxydecanoyl-CoA <=> trans-Dec-2-enoyl-CoA + H2O (R04744, EC 4.2.1.17). Catalysed by enoyl-CoA hydratase: FRP1_01365, FRP1_03635, FRP1_10830; 3-hydroxyacyl-CoA dehydrogenase / enoyl-CoA hydratase / 3-hydroxybutyryl-CoA epimerase: FRP1_23370.
Step 15: (S)-Hydroxydecanoyl-CoA <=> 3-Oxodecanoyl-CoA. Reaction R04743. No gene is listed for this step.
Step 16: 3-Oxodecanoyl-CoA <=> Octanoyl-CoA + Acetyl-CoA. Octanoyl-CoA + Acetyl-CoA <=> CoA + 3-Oxodecanoyl-CoA (R03778, EC 2.3.1.16). Catalysed by acetyl-CoA acyltransferase: FRP1_08375, FRP1_19925, FRP1_20740.
Step 17: Octanoyl-CoA <=> trans-Oct-2-enoyl-CoA. Octanoyl-CoA + FAD <=> trans-Oct-2-enoyl-CoA + FADH2 (R03777, EC 1.3.8.7, 1.3.8.8). Catalysed by acyl-CoA dehydrogenase: FRP1_00820, FRP1_08135, FRP1_08505, FRP1_09675, FRP1_10080, FRP1_12480, FRP1_21205, FRP1_26165, FRP1_28370; long-chain-acyl-CoA dehydrogenase: FRP1_08385, FRP1_14910, FRP1_20730.
Step 18: trans-Oct-2-enoyl-CoA <=> (S)-3-Hydroxyoctanoyl-CoA. (S)-3-Hydroxyoctanoyl-CoA <=> trans-Oct-2-enoyl-CoA + H2O (R04746, EC 4.2.1.17). Catalysed by enoyl-CoA hydratase: FRP1_01365, FRP1_03635, FRP1_10830; 3-hydroxyacyl-CoA dehydrogenase / enoyl-CoA hydratase / 3-hydroxybutyryl-CoA epimerase: FRP1_23370.
Step 19: (S)-3-Hydroxyoctanoyl-CoA <=> 3-Oxooctanoyl-CoA. (S)-3-Hydroxyoctanoyl-CoA + NAD+ <=> 3-Oxooctanoyl-CoA + NADH + H+ (R04745, EC 1.1.1.35). Catalysed by 3-hydroxyacyl-CoA dehydrogenase / enoyl-CoA hydratase / 3-hydroxybutyryl-CoA epimerase: FRP1_23370.
Step 20: 3-Oxooctanoyl-CoA <=> Hexanoyl-CoA + Acetyl-CoA. Hexanoyl-CoA + Acetyl-CoA <=> CoA + 3-Oxooctanoyl-CoA (R04747, EC 2.3.1.16). Catalysed by acetyl-CoA acyltransferase: FRP1_08375, FRP1_19925, FRP1_20740.
Step 21: Hexanoyl-CoA <=> trans-Hex-2-enoyl-CoA. Hexanoyl-CoA + FAD <=> trans-Hex-2-enoyl-CoA + FADH2 (R04751, EC 1.3.8.7, 1.3.8.8). Catalysed by acyl-CoA dehydrogenase: FRP1_00820, FRP1_08135, FRP1_08505, FRP1_09675, FRP1_10080, FRP1_12480, FRP1_21205, FRP1_26165, FRP1_28370; long-chain-acyl-CoA dehydrogenase: FRP1_08385, FRP1_14910, FRP1_20730.
Step 22: trans-Hex-2-enoyl-CoA <=> (S)-Hydroxyhexanoyl-CoA. (S)-Hydroxyhexanoyl-CoA <=> trans-Hex-2-enoyl-CoA + H2O (R04749, EC 4.2.1.17). Catalysed by enoyl-CoA hydratase: FRP1_01365, FRP1_03635, FRP1_10830; 3-hydroxyacyl-CoA dehydrogenase / enoyl-CoA hydratase / 3-hydroxybutyryl-CoA epimerase: FRP1_23370.
Step 23: (S)-Hydroxyhexanoyl-CoA <=> 3-Oxohexanoyl-CoA. (S)-Hydroxyhexanoyl-CoA + NAD+ <=> 3-Oxohexanoyl-CoA + NADH + H+ (R04748, EC 1.1.1.35). Catalysed by 3-hydroxyacyl-CoA dehydrogenase / enoyl-CoA hydratase / 3-hydroxybutyryl-CoA epimerase: FRP1_23370.
Step 24: 3-Oxohexanoyl-CoA <=> Butanoyl-CoA + Acetyl-CoA. Acetyl-CoA + Butanoyl-CoA <=> CoA + 3-Oxohexanoyl-CoA (R01177, EC 2.3.1.16, 2.3.1.9). Catalysed by acetyl-CoA C-acetyltransferase: FRP1_03495, FRP1_22455, FRP1_23375, FRP1_25745, FRP1_27670, FRP1_27890; acetyl-CoA acyltransferase: FRP1_08375, FRP1_19925, FRP1_20740.
Step 25: Butanoyl-CoA <=> Crotonoyl-CoA. Butanoyl-CoA + FAD <=> FADH2 + Crotonoyl-CoA (R01175, EC 1.3.8.7). Catalysed by acyl-CoA dehydrogenase: FRP1_00820, FRP1_08135, FRP1_08505, FRP1_09675, FRP1_10080, FRP1_12480, FRP1_21205, FRP1_26165, FRP1_28370.
Step 26: Crotonoyl-CoA <=> (S)-3-Hydroxybutanoyl-CoA. (S)-3-Hydroxybutanoyl-CoA <=> Crotonoyl-CoA + H2O (R03026, EC 4.2.1.150, 4.2.1.17). Catalysed by enoyl-CoA hydratase: FRP1_01365, FRP1_03635, FRP1_10830; short-chain-enoyl-CoA hydratase: FRP1_10785; 3-hydroxyacyl-CoA dehydrogenase / enoyl-CoA hydratase / 3-hydroxybutyryl-CoA epimerase: FRP1_23370.
Step 27: (S)-3-Hydroxybutanoyl-CoA <=> Acetoacetyl-CoA. (S)-3-Hydroxybutanoyl-CoA + NAD+ <=> Acetoacetyl-CoA + NADH + H+ (R01975, EC 1.1.1.35). Catalysed by 3-hydroxyacyl-CoA dehydrogenase / enoyl-CoA hydratase / 3-hydroxybutyryl-CoA epimerase: FRP1_23370.
Step 28: Acetoacetyl-CoA <=> Acetyl-CoA. 2 Acetyl-CoA <=> CoA + Acetoacetyl-CoA (R00238, EC 2.3.1.16, 2.3.1.9). Catalysed by acetyl-CoA C-acetyltransferase: FRP1_03495, FRP1_22455, FRP1_23375, FRP1_25745, FRP1_27670, FRP1_27890; acetyl-CoA acyltransferase: FRP1_08375, FRP1_19925, FRP1_20740.

[Reaction sequence 2]
Step 1: Acetyl-CoA + Oxaloacetate <=> Citrate. Citrate + CoA <=> Acetyl-CoA + H2O + Oxaloacetate (R00351, EC 2.3.3.1, 2.3.3.5). Catalysed by citrate synthase: FRP1_00525, FRP1_00550, FRP1_11335, FRP1_19965, FRP1_23495, FRP1_23510.
Step 2: Citrate <=> Isocitrate. Citrate <=> cis-Aconitate + H2O (R01325, EC 4.2.1.3). Catalysed by aconitate hydratase: acnA (FRP1_09695). Then: Isocitrate <=> cis-Aconitate + H2O (R01900, EC 4.2.1.3). Catalysed by aconitate hydratase: acnA. Alternatively: Citrate <=> Isocitrate (R01324, EC 4.2.1.3). Catalysed by aconitate hydratase: acnA.
Step 3: Isocitrate <=> 2-Oxoglutarate. Isocitrate + NADP+ <=> Oxalosuccinate + NADPH + H+ (R01899, EC 1.1.1.42). Catalysed by isocitrate dehydrogenase: FRP1_02300. Then: Oxalosuccinate <=> 2-Oxoglutarate + CO2 (R00268, EC 1.1.1.42). Catalysed by isocitrate dehydrogenase: FRP1_02300. Alternatively: Isocitrate + NADP+ <=> 2-Oxoglutarate + CO2 + NADPH + H+ (R00267, EC 1.1.1.42). Catalysed by isocitrate dehydrogenase: FRP1_02300.
Step 4: 2-Oxoglutarate + Enzyme N6-(lipoyl)lysine => [Dihydrolipoyllysine-residue succinyltransferase] S-succinyldihydrolipoyllysine. 2-Oxoglutarate + Thiamin diphosphate <=> 3-Carboxy-1-hydroxypropyl-ThPP + CO2 (R00621, EC 1.2.4.2). Catalysed by multifunctional 2-oxoglutarate metabolism enzyme: kgd (FRP1_03075). Then: 3-Carboxy-1-hydroxypropyl-ThPP + Enzyme N6-(lipoyl)lysine <=> [Dihydrolipoyllysine-residue succinyltransferase] S-succinyldihydrolipoyllysine + Thiamin diphosphate (R03316, EC 1.2.4.2). Catalysed by multifunctional 2-oxoglutarate metabolism enzyme: kgd. Alternatively: 2-Oxoglutarate + Enzyme N6-(lipoyl)lysine <=> [Dihydrolipoyllysine-residue succinyltransferase] S-succinyldihydrolipoyllysine + CO2 (R01700, EC 1.2.4.2). Catalysed by multifunctional 2-oxoglutarate metabolism enzyme: kgd.
Step 5: [Dihydrolipoyllysine-residue succinyltransferase] S-succinyldihydrolipoyllysine => Succinyl-CoA + Enzyme N6-(dihydrolipoyl)lysine. Succinyl-CoA + Enzyme N6-(dihydrolipoyl)lysine <=> CoA + [Dihydrolipoyllysine-residue succinyltransferase] S-succinyldihydrolipoyllysine (R02570, EC 2.3.1.61). Catalysed by multifunctional 2-oxoglutarate metabolism enzyme: kgd.
Step 6: Enzyme N6-(dihydrolipoyl)lysine <=> Enzyme N6-(lipoyl)lysine. Enzyme N6-(dihydrolipoyl)lysine + NAD+ <=> Enzyme N6-(lipoyl)lysine + NADH + H+ (R07618, EC 1.8.1.4). Catalysed by dihydrolipoyl dehydrogenase: FRP1_07285, FRP1_12215.
- Alternative to steps 4-5: 2-Oxoglutarate <=> Succinyl-CoA. 2 Reduced ferredoxin + Succinyl-CoA + CO2 + 2 H+ <=> 2 Oxidized ferredoxin + 2-Oxoglutarate + CoA (R01197, EC 1.2.7.11, 1.2.7.3). Catalysed by 2-oxoglutarate/2-oxoacid ferredoxin oxidoreductase subunit alpha: FRP1_01360; 2-oxoglutarate/2-oxoacid ferredoxin oxidoreductase subunit beta: FRP1_01355.
Step 7: Succinyl-CoA <=> Succinate. ATP + Succinate + CoA <=> ADP + Orthophosphate + Succinyl-CoA (R00405, EC 6.2.1.5). Catalysed by succinyl-CoA synthetase alpha subunit: FRP1_02235; succinyl-CoA synthetase beta subunit: FRP1_02230.
Step 8: Succinate <=> Fumarate. Quinone + Succinate <=> Hydroquinone + Fumarate (R02164, EC 1.3.5.1). Catalysed by succinate dehydrogenase flavoprotein subunit: sdhA (FRP1_18130), sdhA (FRP1_18145); succinate dehydrogenase iron-sulfur subunit: FRP1_18125, FRP1_18140; succinate dehydrogenase cytochrome b subunit: FRP1_18150.
Step 9: Fumarate <=> (S)-Malate. (S)-Malate <=> Fumarate + H2O (R01082, EC 4.2.1.2). Catalysed by fumarate hydratase, class I: FRP1_15855; fumarate hydratase, class II: aspA (FRP1_22350).
Step 10: (S)-Malate <=> Oxaloacetate. (S)-Malate + NAD+ <=> Oxaloacetate + NADH + H+ (R00342, EC 1.1.1.37). Catalysed by malate dehydrogenase: FRP1_15150.

[Reaction sequence 3 (genes listed for only part of it)]
Step 1: CO2 + D-Ribulose 1,5-bisphosphate <=> 3-Phospho-D-glycerate. D-Ribulose 1,5-bisphosphate + CO2 + H2O <=> 2 3-Phospho-D-glycerate (R00024, EC 4.1.1.39). Catalysed by ribulose-bisphosphate carboxylase large chain: rbcL (FRP1_03415); ribulose-bisphosphate carboxylase small chain: FRP1_03410.
Step 2: 3-Phospho-D-glycerate <=> 3-Phospho-D-glyceroyl phosphate. ATP + 3-Phospho-D-glycerate <=> ADP + 3-Phospho-D-glyceroyl phosphate (R01512, EC 2.7.2.3). Catalysed by phosphoglycerate kinase: pgk (FRP1_09390).
Step 3: 3-Phospho-D-glyceroyl phosphate <=> D-Glyceraldehyde 3-phosphate. D-Glyceraldehyde 3-phosphate + Orthophosphate + NAD+ <=> 3-Phospho-D-glyceroyl phosphate + NADH + H+ (R01061, EC 1.2.1.12). Catalysed by glyceraldehyde 3-phosphate dehydrogenase (phosphorylating): FRP1_09385.
Step 4: D-Glyceraldehyde 3-phosphate <=> Glycerone phosphate (R01015, EC 5.3.1.1). Catalysed by triosephosphate isomerase (TIM): FRP1_09395.
Step 5: D-Glyceraldehyde 3-phosphate + Glycerone phosphate <=> D-Fructose 1,6-bisphosphate. D-Fructose 1,6-bisphosphate <=> Glycerone phosphate + D-Glyceraldehyde 3-phosphate (R01068, EC 4.1.2.13). Catalysed by fructose-bisphosphate aldolase, class I: FRP1_13205; fructose-bisphosphate aldolase, class II: FRP1_27225.
Step 6: D-Fructose 1,6-bisphosphate <=> D-Fructose 6-phosphate. D-Fructose 1,6-bisphosphate + H2O <=> D-Fructose 6-phosphate + Orthophosphate (R00762, EC 3.1.3.11). Catalysed by fructose-1,6-bisphosphatase II: FRP1_13210, FRP1_13260, FRP1_22345.
Step 7: D-Fructose 6-phosphate + D-Glyceraldehyde 3-phosphate <=> D-Erythrose 4-phosphate + D-Xylulose 5-phosphate (R01067, EC 2.2.1.1). Catalysed by transketolase: FRP1_09460, FRP1_13270, FRP1_21530, FRP1_21535.
Step 8: D-Erythrose 4-phosphate + Glycerone phosphate <=> Sedoheptulose 1,7-bisphosphate. Sedoheptulose 1,7-bisphosphate <=> Glycerone phosphate + D-Erythrose 4-phosphate (R01829, EC 4.1.2.13). Catalysed by fructose-bisphosphate aldolase, class I: FRP1_13205; fructose-bisphosphate aldolase, class II: FRP1_27225.
Step 9: From the product of step 7: D-Erythrose 4-phosphate + D-Fructose 6-phosphate <=> Sedoheptulose 7-phosphate + D-Glyceraldehyde 3-phosphate. Sedoheptulose 7-phosphate + D-Glyceraldehyde 3-phosphate <=> D-Erythrose 4-phosphate + D-Fructose 6-phosphate (R08575, EC 2.2.1.2). Catalysed by transaldolase: FRP1_09455.
Step 10: From the product of step 8: Sedoheptulose 1,7-bisphosphate <=> Sedoheptulose 7-phosphate. Reaction R01845. No gene is listed for this step.
Step 11: Sedoheptulose 7-phosphate + D-Glyceraldehyde 3-phosphate <=> D-Ribose 5-phosphate + D-Xylulose 5-phosphate (R01641, EC 2.2.1.1). Catalysed by transketolase: FRP1_09460, FRP1_13270, FRP1_21530, FRP1_21535.
Step 12: D-Ribose 5-phosphate <=> D-Ribulose 5-phosphate (R01056, EC 5.3.1.6). Catalysed by ribose 5-phosphate isomerase B: FRP1_04475, FRP1_13315, FRP1_24310.
Step 13: From the product of step 11: D-Xylulose 5-phosphate <=> D-Ribulose 5-phosphate. D-Ribulose 5-phosphate <=> D-Xylulose 5-phosphate (R01529, EC 5.1.3.1). Catalysed by ribulose-phosphate 3-epimerase: FRP1_09325, FRP1_13280.
Step 14: D-Ribulose 5-phosphate <=> D-Ribulose 1,5-bisphosphate. ATP + D-Ribulose 5-phosphate <=> ADP + D-Ribulose 1,5-bisphosphate (R01523, EC 2.7.1.19). Catalysed by phosphoribulokinase: FRP1_03430.

[Reaction sequence 4]
Step 1: 5-Phospho-alpha-D-ribose 1-diphosphate + L-Glutamine <=> 5-Phosphoribosylamine. 5-Phosphoribosylamine + Diphosphate + L-Glutamate <=> L-Glutamine + 5-Phospho-alpha-D-ribose 1-diphosphate + H2O (R01072, EC 2.4.2.14). Catalysed by amidophosphoribosyltransferase: FRP1_24260.
Step 2: 5-Phosphoribosylamine <=> 5'-Phosphoribosylglycinamide. ATP + 5-Phosphoribosylamine + Glycine <=> ADP + Orthophosphate + 5'-Phosphoribosylglycinamide (R04144, EC 6.3.4.13). Catalysed by phosphoribosylamine---glycine ligase: FRP1_24380.
Step 3: 5'-Phosphoribosylglycinamide <=> 5'-Phosphoribosyl-N-formylglycinamide. 10-Formyltetrahydrofolate + 5'-Phosphoribosylglycinamide <=> Tetrahydrofolate + 5'-Phosphoribosyl-N-formylglycinamide (R04325, EC 2.1.2.2). Catalysed by phosphoribosylglycinamide formyltransferase 1: FRP1_02250. Alternatively: Formate + ATP + 5'-Phosphoribosylglycinamide <=> ADP + Orthophosphate + 5'-Phosphoribosyl-N-formylglycinamide (R06974, EC 6.3.1.21). Catalysed by phosphoribosylglycinamide formyltransferase 2: FRP1_09430.
Step 4: 5'-Phosphoribosyl-N-formylglycinamide <=> 2-(Formamido)-N1-(5'-phosphoribosyl)acetamidine. ATP + 5'-Phosphoribosyl-N-formylglycinamide + L-Glutamine + H2O <=> ADP + Orthophosphate + 2-(Formamido)-N1-(5'-phosphoribosyl)acetamidine + L-Glutamate (R04463, EC 6.3.5.3). Catalysed by phosphoribosylformylglycinamidine synthase subunit PurS: FRP1_24280; phosphoribosylformylglycinamidine synthase subunit PurQ / glutaminase: FRP1_24275; phosphoribosylformylglycinamidine synthase subunit PurL: FRP1_24270.
Step 5: 2-(Formamido)-N1-(5'-phosphoribosyl)acetamidine <=> Aminoimidazole ribotide. ATP + 2-(Formamido)-N1-(5'-phosphoribosyl)acetamidine <=> ADP + Orthophosphate + Aminoimidazole ribotide (R04208, EC 6.3.3.1). Catalysed by phosphoribosylformylglycinamidine cyclo-ligase: FRP1_24255.
Step 6: Aminoimidazole ribotide <=> 5-Carboxyamino-1-(5-phospho-D-ribosyl)imidazole. ATP + Aminoimidazole ribotide + HCO3- <=> ADP + Orthophosphate + 5-Carboxyamino-1-(5-phospho-D-ribosyl)imidazole (R07404, EC 6.3.4.18). Catalysed by 5-(carboxyamino)imidazole ribonucleotide synthase: FRP1_02600.
Step 7: 5-Carboxyamino-1-(5-phospho-D-ribosyl)imidazole <=> 1-(5-Phospho-D-ribosyl)-5-amino-4-imidazolecarboxylate (R07405, EC 5.4.99.18). Catalysed by 5-(carboxyamino)imidazole ribonucleotide mutase: FRP1_02605.
Step 8: 1-(5-Phospho-D-ribosyl)-5-amino-4-imidazolecarboxylate <=> 1-(5'-Phosphoribosyl)-5-amino-4-(N-succinocarboxamide)-imidazole. ATP + 1-(5-Phospho-D-ribosyl)-5-amino-4-imidazolecarboxylate + L-Aspartate <=> ADP + Orthophosphate + 1-(5'-Phosphoribosyl)-5-amino-4-(N-succinocarboxamide)-imidazole (R04591, EC 6.3.2.6). Catalysed by phosphoribosylaminoimidazole-succinocarboxamide synthase: FRP1_24345.
Step 9: 1-(5'-Phosphoribosyl)-5-amino-4-(N-succinocarboxamide)-imidazole <=> 1-(5'-Phosphoribosyl)-5-amino-4-imidazolecarboxamide. 1-(5'-Phosphoribosyl)-5-amino-4-(N-succinocarboxamide)-imidazole <=> Fumarate + 1-(5'-Phosphoribosyl)-5-amino-4-imidazolecarboxamide (R04559, EC 4.3.2.2). Catalysed by adenylosuccinate lyase: FRP1_24350.
Step 10: 1-(5'-Phosphoribosyl)-5-amino-4-imidazolecarboxamide <=> 1-(5'-Phosphoribosyl)-5-formamido-4-imidazolecarboxamide. 10-Formyltetrahydrofolate + 1-(5'-Phosphoribosyl)-5-amino-4-imidazolecarboxamide <=> Tetrahydrofolate + 1-(5'-Phosphoribosyl)-5-formamido-4-imidazolecarboxamide (R04560, EC 2.1.2.3). Catalysed by phosphoribosylaminoimidazolecarboxamide formyltransferase / IMP cyclohydrolase: purH (FRP1_02255).
Step 11: 1-(5'-Phosphoribosyl)-5-formamido-4-imidazolecarboxamide <=> IMP. IMP + H2O <=> 1-(5'-Phosphoribosyl)-5-formamido-4-imidazolecarboxamide (R01127, EC 3.5.4.10). Catalysed by phosphoribosylaminoimidazolecarboxamide formyltransferase / IMP cyclohydrolase: purH.

[Reaction sequence 5]
Step 1: beta-D-Glucose 6-phosphate <=> D-Glucono-1,5-lactone 6-phosphate. beta-D-Glucose 6-phosphate + NADP+ <=> D-Glucono-1,5-lactone 6-phosphate + NADPH + H+ (R02736, EC 1.1.1.363, 1.1.1.49). Catalysed by glucose-6-phosphate 1-dehydrogenase: FRP1_09445, FRP1_10505, FRP1_22820. Alternatively: beta-D-Glucose 6-phosphate + NAD+ <=> D-Glucono-1,5-lactone 6-phosphate + NADH + H+ (R10907, EC 1.1.1.363). Catalysed by glucose-6-phosphate 1-dehydrogenase: FRP1_09445, FRP1_10505, FRP1_22820.
Step 2: D-Glucono-1,5-lactone 6-phosphate <=> 6-Phospho-D-gluconate. D-Glucono-1,5-lactone 6-phosphate + H2O <=> 6-Phospho-D-gluconate (R02035, EC 3.1.1.31). Catalysed by 6-phosphogluconolactonase: FRP1_09435.
Step 3: 6-Phospho-D-gluconate <=> D-Ribulose 5-phosphate. 6-Phospho-D-gluconate + NADP+ <=> D-Ribulose 5-phosphate + CO2 + NADPH + H+ (R01528, EC 1.1.1.44). Catalysed by 6-phosphogluconate dehydrogenase: FRP1_19635, FRP1_26360. Alternatively: 6-Phospho-D-gluconate + NAD+ <=> D-Ribulose 5-phosphate + CO2 + NADH + H+ (R10221, EC 1.1.1.343). Catalysed by 6-phosphogluconate dehydrogenase: FRP1_19635, FRP1_26360.
Step 4: D-Ribulose 5-phosphate <=> D-Xylulose 5-phosphate. Reaction R01529 (FRP1_09325, FRP1_13280), as in step 13 of reaction sequence 3.
Step 5: From the product of step 3: D-Ribulose 5-phosphate <=> D-Ribose 5-phosphate. Reaction R01056 (FRP1_04475, FRP1_13315, FRP1_24310), as in step 12 of reaction sequence 3.
Step 6: D-Ribose 5-phosphate + D-Xylulose 5-phosphate <=> Sedoheptulose 7-phosphate + D-Glyceraldehyde 3-phosphate. Reaction R01641 (FRP1_09460, FRP1_13270, FRP1_21530, FRP1_21535), as in step 11 of reaction sequence 3.
Step 7: Sedoheptulose 7-phosphate + D-Glyceraldehyde 3-phosphate <=> D-Erythrose 4-phosphate + D-Fructose 6-phosphate. Reaction R08575 (FRP1_09455), as in step 9 of reaction sequence 3.
Step 8: D-Erythrose 4-phosphate + D-Xylulose 5-phosphate <=> D-Fructose 6-phosphate + D-Glyceraldehyde 3-phosphate. Reaction R01067 (FRP1_09460, FRP1_13270, FRP1_21530, FRP1_21535), as in step 7 of reaction sequence 3.
Step 9: D-Fructose 6-phosphate <=> alpha-D-Glucose 6-phosphate. alpha-D-Glucose 6-phosphate <=> D-Fructose 6-phosphate (R13199, EC 5.3.1.9). Catalysed by glucose-6-phosphate isomerase: FRP1_07420, FRP1_09450.
Step 10: alpha-D-Glucose 6-phosphate <=> beta-D-Glucose 6-phosphate (R02739, EC 5.3.1.9). Catalysed by glucose-6-phosphate isomerase: FRP1_07420, FRP1_09450.

[Reaction sequence 6]
Step 1: Pyruvate <=> (S)-2-Acetolactate. (S)-2-Acetolactate + CO2 <=> 2 Pyruvate (R00226, EC 2.2.1.6). Catalysed by acetolactate synthase I/II/III large subunit: FRP1_03970, FRP1_13370, FRP1_14285, FRP1_15950; acetolactate synthase I/III small subunit: FRP1_03975.
Step 2: (S)-2-Acetolactate <=> 3-Hydroxy-3-methyl-2-oxobutanoic acid (R05071, EC 1.1.1.86). Catalysed by ketol-acid reductoisomerase: FRP1_03980.
Step 3: 3-Hydroxy-3-methyl-2-oxobutanoic acid => (R)-2,3-Dihydroxy-3-methylbutanoate. (R)-2,3-Dihydroxy-3-methylbutanoate + NADP+ <=> 3-Hydroxy-3-methyl-2-oxobutanoic acid + NADPH + H+ (R04440, EC 1.1.1.86). Catalysed by ketol-acid reductoisomerase: FRP1_03980.
- Alternative to steps 2-3: (S)-2-Acetolactate => (R)-2,3-Dihydroxy-3-methylbutanoate. (R)-2,3-Dihydroxy-3-methylbutanoate + NADP+ <=> (S)-2-Acetolactate + NADPH + H+ (R04439, EC 1.1.1.86). Catalysed by ketol-acid reductoisomerase: FRP1_03980.
Step 4: (R)-2,3-Dihydroxy-3-methylbutanoate <=> 3-Methyl-2-oxobutanoic acid. (R)-2,3-Dihydroxy-3-methylbutanoate <=> 3-Methyl-2-oxobutanoic acid + H2O (R04441, EC 4.2.1.9). Catalysed by dihydroxy-acid dehydratase: FRP1_03955, FRP1_08635.
Step 5: 3-Methyl-2-oxobutanoic acid <=> L-Valine. L-Valine + 2-Oxoglutarate <=> 3-Methyl-2-oxobutanoic acid + L-Glutamate (R01214, EC 2.6.1.42). Catalysed by branched-chain amino acid aminotransferase: FRP1_07320.
Step 6: New starting compound: 2-Oxobutanoate <=> (S)-2-Aceto-2-hydroxybutanoate. Pyruvate + 2-Oxobutanoate <=> (S)-2-Aceto-2-hydroxybutanoate + CO2 (R08648, EC 2.2.1.6). Catalysed by acetolactate synthase I/II/III large subunit: FRP1_03970, FRP1_13370, FRP1_14285, FRP1_15950; acetolactate synthase I/III small subunit: FRP1_03975.
Step 7: (S)-2-Aceto-2-hydroxybutanoate <=> (R)-3-Hydroxy-3-methyl-2-oxopentanoate (R05069, EC 1.1.1.86). Catalysed by ketol-acid reductoisomerase: FRP1_03980.
Step 8: (R)-3-Hydroxy-3-methyl-2-oxopentanoate => (R)-2,3-Dihydroxy-3-methylpentanoate. (R)-2,3-Dihydroxy-3-methylpentanoate + NADP+ <=> (R)-3-Hydroxy-3-methyl-2-oxopentanoate + NADPH + H+ (R05068, EC 1.1.1.86). Catalysed by ketol-acid reductoisomerase: FRP1_03980.
Step 9: (R)-2,3-Dihydroxy-3-methylpentanoate <=> (S)-3-Methyl-2-oxopentanoic acid. (R)-2,3-Dihydroxy-3-methylpentanoate <=> (S)-3-Methyl-2-oxopentanoic acid + H2O (R05070, EC 4.2.1.9). Catalysed by dihydroxy-acid dehydratase: FRP1_03955, FRP1_08635.
Step 10: (S)-3-Methyl-2-oxopentanoic acid <=> L-Isoleucine. L-Isoleucine + 2-Oxoglutarate <=> (S)-3-Methyl-2-oxopentanoic acid + L-Glutamate (R02199, EC 2.6.1.42). Catalysed by branched-chain amino acid aminotransferase: FRP1_07320.

[Reaction sequence 7]
Step 1: alpha-D-Glucose <=> alpha-D-Glucose 6-phosphate. ATP + alpha-D-Glucose <=> ADP + alpha-D-Glucose 6-phosphate (R01786, EC 2.7.1.2). Catalysed by glucokinase: FRP1_15730, FRP1_16875. Alternatively: Polyphosphate + alpha-D-Glucose <=> Polyphosphate + alpha-D-Glucose 6-phosphate (R02189, EC 2.7.1.63). Catalysed by polyphosphate glucokinase: FRP1_10645.
Step 2: alpha-D-Glucose 6-phosphate <=> D-Fructose 6-phosphate. Reaction R13199 (FRP1_07420, FRP1_09450), as in step 9 of reaction sequence 5.
Step 3: D-Fructose 6-phosphate <=> D-Fructose 1,6-bisphosphate. ATP + D-Fructose 6-phosphate <=> ADP + D-Fructose 1,6-bisphosphate (R00756, EC 2.7.1.11). Catalysed by 6-phosphofructokinase 1: FRP1_13255, FRP1_27870.
Step 4: D-Fructose 1,6-bisphosphate <=> Glycerone phosphate + D-Glyceraldehyde 3-phosphate. Reaction R01068 (FRP1_13205, FRP1_27225), as in step 5 of reaction sequence 3.
Step 5: Glycerone phosphate <=> D-Glyceraldehyde 3-phosphate. Reaction R01015 (FRP1_09395), as in step 4 of reaction sequence 3.
Step 6: D-Glyceraldehyde 3-phosphate <=> 3-Phospho-D-glyceroyl phosphate. Reaction R01061 (FRP1_09385), as in step 3 of reaction sequence 3.
Step 7: 3-Phospho-D-glyceroyl phosphate <=> 3-Phospho-D-glycerate. Reaction R01512 (pgk), as in step 2 of reaction sequence 3.
Step 8: 3-Phospho-D-glycerate <=> 2-Phospho-D-glycerate. 2-Phospho-D-glycerate <=> 3-Phospho-D-glycerate (R01518, EC 5.4.2.11). Catalysed by 2,3-bisphosphoglycerate-dependent phosphoglycerate mutase: FRP1_00975, FRP1_30130; 2,3-bisphosphoglycerate-dependent phosphoglycerate mutase: FRP1_15105.
Step 9: 2-Phospho-D-glycerate <=> Phosphoenolpyruvate. 2-Phospho-D-glycerate <=> Phosphoenolpyruvate + H2O (R00658, EC 4.2.1.11). Catalysed by enolase 1/2/3: eno (FRP1_22585).
Step 10: Phosphoenolpyruvate <=> Pyruvate. ATP + Pyruvate <=> ADP + Phosphoenolpyruvate (R00200, EC 2.7.1.40). Catalysed by pyruvate kinase: FRP1_15245.

[Reaction sequence 8]
Step 1: 5-Phospho-alpha-D-ribose 1-diphosphate <=> 1-(5-Phospho-D-ribosyl)-ATP. 1-(5-Phospho-D-ribosyl)-ATP + Diphosphate <=> ATP + 5-Phospho-alpha-D-ribose 1-diphosphate (R01071, EC 2.4.2.17). Catalysed by ATP phosphoribosyltransferase: FRP1_12300.
Step 2: 1-(5-Phospho-D-ribosyl)-ATP <=> Phosphoribosyl-AMP. 1-(5-Phospho-D-ribosyl)-ATP + H2O <=> Phosphoribosyl-AMP + Diphosphate (R04035, EC 3.6.1.31). Catalysed by phosphoribosyl-ATP pyrophosphohydrolase: hisE (FRP1_12305).
Step 3: Phosphoribosyl-AMP <=> 5-(5-Phospho-D-ribosylaminoformimino)-1-(5-phosphoribosyl)-imidazole-4-carboxamide. Phosphoribosyl-AMP + H2O <=> 5-(5-Phospho-D-ribosylaminoformimino)-1-(5-phosphoribosyl)-imidazole-4-carboxamide (R04037, EC 3.5.4.19). Catalysed by phosphoribosyl-AMP cyclohydrolase: FRP1_15295.
Step 4: 5-(5-Phospho-D-ribosylaminoformimino)-1-(5-phosphoribosyl)-imidazole-4-carboxamide <=> N-(5'-Phospho-D-1'-ribulosylformimino)-5-amino-1-(5''-phospho-D-ribosyl)-4-imidazolecarboxamide (R04640, EC 5.3.1.16). Catalysed by phosphoribosyl isomerase A: FRP1_15305.
Step 5: N-(5'-Phospho-D-1'-ribulosylformimino)-5-amino-1-(5''-phospho-D-ribosyl)-4-imidazolecarboxamide <=> D-erythro-1-(Imidazol-4-yl)glycerol 3-phosphate. N-(5'-Phospho-D-1'-ribulosylformimino)-5-amino-1-(5''-phospho-D-ribosyl)-4-imidazolecarboxamide + L-Glutamine <=> D-erythro-1-(Imidazol-4-yl)glycerol 3-phosphate + 1-(5'-Phosphoribosyl)-5-amino-4-imidazolecarboxamide + L-Glutamate (R04558, EC 4.3.2.10). Catalysed by imidazole glycerol-phosphate synthase subunit HisF: FRP1_15300; imidazole glycerol-phosphate synthase subunit HisH: FRP1_15345.
Step 6: D-erythro-1-(Imidazol-4-yl)glycerol 3-phosphate <=> 3-(Imidazol-4-yl)-2-oxopropyl phosphate. D-erythro-1-(Imidazol-4-yl)glycerol 3-phosphate <=> 3-(Imidazol-4-yl)-2-oxopropyl phosphate + H2O (R03457, EC 4.2.1.19). Catalysed by imidazoleglycerol-phosphate dehydratase: FRP1_15370.
Step 7: 3-(Imidazol-4-yl)-2-oxopropyl phosphate <=> L-Histidinol phosphate. L-Histidinol phosphate + 2-Oxoglutarate <=> 3-(Imidazol-4-yl)-2-oxopropyl phosphate + L-Glutamate (R03243, EC 2.6.1.9). Catalysed by histidinol-phosphate aminotransferase: FRP1_14850, FRP1_15375, FRP1_25415.
Step 8: L-Histidinol phosphate <=> L-Histidinol. L-Histidinol phosphate + H2O <=> L-Histidinol + Orthophosphate (R03013, EC 3.1.3.15). Catalysed by histidinol-phosphatase: FRP1_02560.
Step 9: L-Histidinol <=> L-Histidinal. L-Histidinol + NAD+ <=> L-Histidinal + NADH + H+ (R03012, EC 1.1.1.23). Catalysed by histidinol dehydrogenase: FRP1_15380.
Step 10: L-Histidinal <=> L-Histidine. L-Histidinal + H2O + NAD+ <=> L-Histidine + NADH + H+ (R01163, EC 1.1.1.23). Catalysed by histidinol dehydrogenase: FRP1_15380.

[Reaction sequence 9]
Step 1: L-Aspartate <=> 4-Phospho-L-aspartate. ATP + L-Aspartate <=> ADP + 4-Phospho-L-aspartate (R00480, EC 2.7.2.4). Catalysed by aspartate kinase: FRP1_24650.
Step 2: 4-Phospho-L-aspartate <=> L-Aspartate 4-semialdehyde. L-Aspartate 4-semialdehyde + Orthophosphate + NADP+ <=> 4-Phospho-L-aspartate + NADPH + H+ (R02291, EC 1.2.1.11). Catalysed by aspartate-semialdehyde dehydrogenase: FRP1_24645.

Name of this pathway: Metabolic pathways - Pseudonocardia sp. EC080625-04
KEGG pathway psee01100
Class: Pathway map
